Fatty acid degradation in Lactobacillus rhamnosus (strain ATCC 53103 / GG)
Subsystem of Path2Models BMID000000142023, a genome-scale metabolic model of Lactobacillus rhamnosus (strain ATCC 53103 / GG). It holds 4 reactions and 5 genes.
The model assigns no subsystems; reactions are grouped by the KEGG pathway of their KEGG reaction, so a group may be only a fragment of its pathway. Arrows are two-way because the pipeline did not curate directions.

1. butanoyl-CoA:acetyl-CoA C-butanoyltransferase, EC 2.3.1.155, 2.3.1.16, 2.3.1.9
   CoA + 3-oxohexanoyl-CoA <-> acetyl-CoA(4-) + butanoyl-CoA  (intracellular)
   Genes: LGG_01839

2. Acetyl-CoA:acetyl-CoA C-acetyltransferase, EC 2.3.1.16, 2.3.1.9
   CoA + acetoacetyl-CoA(4-) <-> 2 acetyl-CoA(4-)  (intracellular)
   Genes: LGG_01839

3. primary_alcohol:NAD+ oxidoreductase, EC 1.1.1.1, 1.1.1.71
   H(+) + NADH(2-) + aldehyde <-> NAD(+) + a primary alcohol  (intracellular)
   Genes: LGG_00757 or MetaCyc_GCGS_2656_MONOMER or MetaCyc_GCGS_2707_MONOMER

4. Aldehyde:NAD+ oxidoreductase, EC 1.2.1.3, 1.2.1.5
   H2O + aldehyde + NAD(+) <-> 2 H(+) + NADH(2-) + fatty acid anion  (intracellular)
   Genes: MetaCyc_GCGS_2253_MONOMER

Genes: LGG_01839, LGG_00757, MetaCyc_GCGS_2656_MONOMER, MetaCyc_GCGS_2707_MONOMER, MetaCyc_GCGS_2253_MONOMER